Aminosugar metabolism in Cutibacterium acnes HL007PA1
Subsystem of AGORA2 Cutibacterium acnes HL007PA1, a genome-scale metabolic model of Cutibacterium acnes HL007PA1, version 2.01. It holds 15 reactions and 23 genes.

1. Hexosaminidase (AHEXASE3), EC 3.2.1.52
   N,N-diacetylchitobiose + H2O <=> 2 N-acetyl-D-glucosamine  (cytosol)
   Genes: HMPREF9616_RS06050 or WP_002520278.1 or HMPREF9616_RS07090 or HMPREF9616_RS06845
   MetaNetX MNXR5635

2. CDPglucose 4,6-hydro-lyase (CDPGHL), EC 4.2.1.45
   CDPglucose => CDP-4-dehydro-6-deoxy-D-glucose + H2O  (cytosol)
   Genes: HMPREF9616_RS07095 or WP_002519713.1
   MetaNetX MNXR15051

3. UDPglucosamine 4-epimerase (G4E)
   UDP-glucosamine <=> UDP-galactosamine  (cytosol)
   Genes: HMPREF9616_RS10495

4. UDP-N-Acetylglucosamine Diphosphorylase (UAGDP), EC 2.7.7.23
   N-Acetyl-D-glucosamine 1-phosphate + H+ + UTP => Diphosphate + UDP-N-acetyl-alpha-D-glucosamine(2-)  (cytosol)
   Genes: 765118.3.1768_5_4.peg or 765118.3.736_5_4.peg
   MetaNetX MNXR105033

5. UDP-N-acetylglucosamine 2-epimerase (UAG2E), EC 5.1.3.14
   UDP-N-acetyl-alpha-D-glucosamine(2-) <=> UDP-N-acetyl-D-mannosamine  (cytosol)
   Genes: HMPREF9616_RS10045
   MetaNetX MNXR55976

6. beta-1,4-N-acetylmannosaminyltransferase (UACMAMAT), EC 2.4.1.187
   UDP-N-acetyl-D-mannosamine + Undecaprenyl diphospho N-acetyl-glucosamine <=> N-Acetyl-beta-D-mannosaminyl-1,4-N-acetyl-D- glucosaminyldiphosphoundecaprenol + H+ + UDP  (cytosol)
   MetaNetX MNXR71097

7. UDP-N-acetyl-D-glucosamine 2-epimerase (Hydrolysis) (UAG2EMA), EC 3.2.1.183, 5.1.3.14, 5.1.3.7
   H2O + UDP-N-acetyl-alpha-D-glucosamine(2-) <=> N-acetyl-D-mannosamine + H+ + UDP  (cytosol)
   Genes: HMPREF9616_RS10045
   KEGG R00414; MetaNetX MNXR105025

8. N-Acetyl-D-Mannosamine Kinase (AMANK), EC 2.7.1.60
   N-acetyl-D-mannosamine + ATP => N-acetyl-D-mannosamine 6-phosphate(2-) + ADP + H+  (cytosol)
   Genes: HMPREF9616_RS10410
   Rhea 25256; KEGG R02705; MetaNetX MNXR95805

9. N-acetylmannosamine 6-phosphate epimerase (AMANAPEr), EC 5.1.3.9
   N-acetyl-D-mannosamine 6-phosphate(2-) <=> N-acetyl-D-glucosamine 6-phosphate(2-)  (cytosol)
   Genes: WP_002517172.1 or HMPREF9616_RS07975 or HMPREF9616_RS09235 or WP_002516270.1
   MetaNetX MNXR81674

10. N-Acetylglucosamine-6-Phosphate Deacetylase (AGDC), EC 3.5.1.25
   N-acetyl-D-glucosamine 6-phosphate(2-) + H2O => Acetate + D-Glucosamine 6-phosphate  (cytosol)
   Genes: HMPREF9616_RS08390 or WP_002516723.1
   Rhea 22939; KEGG R02059; MetaNetX MNXR95528

11. Glucosamine-6-Phosphate Deaminase (G6PDA), EC 3.5.99.6
   D-Glucosamine 6-phosphate + H2O => D-Fructose 6-phosphate + Ammonium  (cytosol)
   Genes: HMPREF9616_RS08430 or WP_002520064.1
   Rhea 12175; KEGG R00765; MetaNetX MNXR99905

12. Glutamine-Fructose-6-Phosphate Transaminase (GF6PTA), EC 2.6.1.16
   D-Fructose 6-phosphate + L-glutamine => D-Glucosamine 6-phosphate + L-glutamate  (cytosol)
   Genes: 765118.3.2225.peg
   MetaNetX MNXR100107

13. N-Acetyl-D-mannosamine 6-phosphate hydrolase (AMAPH)
   N-acetyl-D-mannosamine + phosphate <=> N-acetyl-D-mannosamine 6-phosphate(2-) + H2O  (cytosol)
   Genes: WP_032496928.1

14. UDP-N-Acetylglucosamine 4-Epimerase (UAG4E), EC 5.1.3.7
   UDP-N-acetyl-alpha-D-glucosamine(2-) <=> UDP-N-acetyl-D-galactosamine(2-)  (cytosol)
   Genes: HMPREF9616_RS10495
   MetaNetX MNXR55978

15. UDP-N-acetylglucosamine 1-carboxyvinyltransferase (EC 2.5.1.7) (UAGCVT_r)
   Phosphoenolpyruvate + UDP-N-acetyl-alpha-D-glucosamine(2-) <=> phosphate + UDP-N-acetyl-3-O-(1-carboxyvinyl)-D-glucosamine  (cytosol)
   Genes: HMPREF9616_RS01760 or WP_002516796.1
   MetaNetX MNXR55980

Genes: HMPREF9616_RS08390, WP_002516723.1, HMPREF9616_RS06050, WP_002520278.1, HMPREF9616_RS07090, HMPREF9616_RS06845, WP_002517172.1, HMPREF9616_RS07975, HMPREF9616_RS09235, WP_002516270.1, HMPREF9616_RS10410, WP_032496928.1, HMPREF9616_RS07095, WP_002519713.1, HMPREF9616_RS10495, HMPREF9616_RS08430, WP_002520064.1, 765118.3.2225.peg, HMPREF9616_RS10045, HMPREF9616_RS01760, WP_002516796.1, 765118.3.1768_5_4.peg, 765118.3.736_5_4.peg